Pathway: Starch and sucrose metabolism - Sphingobium sp. CAP-1
KEGG pathway spca00500
Organism: Sphingobium sp. CAP-1 (Prokaryotes > Bacteria > Alphaproteobacteria > Sphingobium)
Derived from the reference map by orthology, which does not show that the pathway is active here.
Only part of this genome's gene assignments is listed here.
Class: Metabolism > Carbohydrate metabolism

## Glycogen biosynthesis, glucose-1P => glycogen/starch (module M00854, complete in this genome)
1. D-Glucose 1-phosphate => UDP-glucose. Reaction R00289.
2. UDP-glucose => Amylose. Reaction R00292.
3. From the substrate of step 1: D-Glucose 1-phosphate => ADP-glucose. ATP + D-Glucose 1-phosphate <=> Diphosphate + ADP-glucose (R00948, EC 2.7.7.27). Catalysed by glucose-1-phosphate adenylyltransferase: glgC (GL174_16340).
4. ADP-glucose => Amylose. ADP-glucose + Amylose <=> ADP + Amylose (R02421, EC 2.4.1.21). Catalysed by starch synthase: glgA (GL174_16335).
5. Amylose <=> Starch (R02110, EC 2.4.1.18). Catalysed by 1,4-alpha-glucan branching enzyme: glgB (GL174_16345).

## Further reactions
- Starch => D-Glucose 1-phosphate. Starch + Orthophosphate <=> Amylose + D-Glucose 1-phosphate (R02111, EC 2.4.1.1). Catalysed by glycogen phosphorylase: glgP (GL174_16350); glycogen debranching enzyme: glgX (GL174_16330).
- D-Glucose 1-phosphate => CDP-glucose. CTP + D-Glucose 1-phosphate <=> Diphosphate + CDP-glucose (R00956, EC 2.7.7.33). Catalysed by glucose-1-phosphate cytidylyltransferase: rfbF (GL174_12635).
- D-Glucose => D-Glucose 6-phosphate. ATP + D-Glucose <=> ADP + D-Glucose 6-phosphate (R00299, EC 2.7.1.2). Catalysed by glucokinase: glk (GL174_06400).
- alpha,alpha'-Trehalose 6-phosphate => alpha,alpha-Trehalose. alpha,alpha'-Trehalose 6-phosphate + H2O <=> alpha,alpha-Trehalose + Orthophosphate (R02778, EC 3.1.3.12). Catalysed by trehalose 6-phosphate phosphatase: otsB (GL174_04180).
- Cellobiose => D-Glucose. Cellobiose + H2O <=> 2 D-Glucose (R00306, EC 3.2.1.21). Catalysed by beta-glucosidase: GL174_15095, GL174_15115, GL174_19240, GL174_19690; beta-glucosidase: GL174_02625, GL174_19695.
- Cellodextrin => Cellobiose + D-Glucose. Cellodextrin + (n-2) H2O <=> (n-2) D-Glucose + Cellobiose (R02887, EC 3.2.1.21). Catalysed by beta-glucosidase: GL174_15095, GL174_15115, GL174_19240, GL174_19690; beta-glucosidase: GL174_02625, GL174_19695.
- D-Fructose => D-Fructose 6-phosphate. ATP + D-Fructose <=> ADP + D-Fructose 6-phosphate (R00760, EC 2.7.1.4). Catalysed by fructokinase: GL174_16295.
- beta-D-Glucoside => D-Glucose. beta-D-Glucoside + H2O <=> D-Glucose + ROH (R03527, EC 3.2.1.21). Catalysed by beta-glucosidase: GL174_15095, GL174_15115, GL174_19240, GL174_19690; beta-glucosidase: GL174_02625, GL174_19695.

## Modules complete in this genome
- Glycogen biosynthesis, glucose-1P => glycogen/starch (M00854)
